Path2Models BMID000000140380: Penicillin and cephalosporin biosynthesis
Organism: Prochlorococcus marinus (strain MIT 9211)
1 reaction and 1 gene.
The model assigns no subsystems; reactions are grouped by the KEGG pathway of their KEGG reaction, so a group may be only a fragment of its pathway. Arrows are two-way because the pipeline did not curate directions.

reaction | equation | compartment | EC | gene rule | PMID
Penicillin hydrolase | H2O + penicillin <=> penicilloic acid | intracellular | 3.5.2.6 | P9211_11351 | -